Glyoxylate and dicarboxylate metabolism in an organism or community that the file does not name
Subsystem of SRR9205927.asm1 (Gibbons-Lab/2021_microbiome_course_data), a genome-scale metabolic model of an organism or community that the file does not name. It holds 3 reactions and 5 genes.
The model file names no subsystems; reactions are grouped by the subsystem or pathway that their identifiers have in BiGG, VMH, KEGG or MetaCyc, so a group may be only a fragment of its pathway.

- 4 Hydroxy 2 oxoglutarate ⇌ Glyoxylate + Pyruvate in the cytosol. 2-dehydro-3-deoxy-phosphogluconate aldolase (EC 4.1.3.16, 4.1.3.42), encoded by k141_91_30. Rhea 18169, 18170; KEGG R00470; MetaNetX MNXR97219.
- Glyoxylate + H2O + NAD+ → 2 H+ + NADH + Oxalate in the cytosol. Glyoxylate oxidase, encoded by k141_55_43. MetaNetX MNXR100304.
- (R)-3-Hydroxybutyryl-CoA ⇌ Crotonoyl-CoA + H2O in the cytosol. (3R)-3-Hydroxybutanoyl-CoA hydro-lyase (EC 4.2.1.55), encoded by k141_102_22 or k141_19_59 or k141_23_58. MetaNetX MNXR94890.

Genes: k141_91_30, k141_55_43, k141_102_22, k141_19_59, k141_23_58